Acinetobacter_baumannii_KBase_DEMETER (hzauzqy/Exogenous-Nutrients): Urea cycle
Organism: Acinetobacter baumannii
6 reactions and 14 genes.

- Acetyl-CoA + L-glutamate -> N-acetyl-L-glutamate(2-) + Coenzyme A + proton in the cytosol. N-acetylglutamate synthase (EC 2.3.1.1), encoded by Acinetobacter_baumannii_ATCC_19606.fna_assembly.RAST.CDS.1890 or Acinetobacter_baumannii_ATCC_19606.fna_assembly.RAST.CDS.2816 or Acinetobacter_baumannii_ATCC_19606.fna_assembly.RAST.CDS.3449 or Acinetobacter_baumannii_ATCC_19606.fna_assembly.RAST.CDS.1290 or Acinetobacter_baumannii_ATCC_19606.fna_assembly.RAST.CDS.1188 or Acinetobacter_baumannii_ATCC_19606.fna_assembly.RAST.CDS.1064 or Acinetobacter_baumannii_ATCC_19606.fna_assembly.RAST.CDS.3256 or Acinetobacter_baumannii_ATCC_19606.fna_assembly.RAST.CDS.1775 or Acinetobacter_baumannii_ATCC_19606.fna_assembly.RAST.CDS.2871 or Acinetobacter_baumannii_ATCC_19606.fna_assembly.RAST.CDS.2094 or Acinetobacter_baumannii_ATCC_19606.fna_assembly.RAST.CDS.1143 or Acinetobacter_baumannii_ATCC_19606.fna_assembly.RAST.CDS.1060.
- 2-acetamido-5-oxopentanoate + Nicotinamide adenine dinucleotide phosphate + hydrogenphosphate <-> N-acetyl-L-gamma-glutamyl phosphate(3-) + proton + Nicotinamide adenine dinucleotide phosphate - reduced in the cytosol. N-acetyl-g-glutamyl-phosphate reductase (EC 1.2.1.38), encoded by Acinetobacter_baumannii_ATCC_19606.fna_assembly.RAST.CDS.1344.
- L-Glutamate 5-semialdehyde -> 1-Pyrroline-5-carboxylate + Water + proton in the cytosol. L-Glutamate 5-Semialdehyde Dehydratase (Spontaneous), no gene assigned.
- Carbamoyl phosphate + Ornithine <-> L-citrulline + proton + hydrogenphosphate in the cytosol. ornithine carbamoyltransferase (EC 2.1.3.3), encoded by Acinetobacter_baumannii_ATCC_19606.fna_assembly.RAST.CDS.1265.
- proton + Ornithine -> Carbon dioxide + Putrescine in the cytosol. Ornithine Decarboxylase (EC 4.1.1.17), no gene assigned.
- S-Adenosylmethioninamine + Putrescine -> 5-Methylthioadenosine + proton + Spermidine in the cytosol. Spermidine Synthase (EC 2.5.1.16), no gene assigned.

Genes: Acinetobacter_baumannii_ATCC_19606.fna_assembly.RAST.CDS.1890, Acinetobacter_baumannii_ATCC_19606.fna_assembly.RAST.CDS.2816, Acinetobacter_baumannii_ATCC_19606.fna_assembly.RAST.CDS.3449, Acinetobacter_baumannii_ATCC_19606.fna_assembly.RAST.CDS.1290, Acinetobacter_baumannii_ATCC_19606.fna_assembly.RAST.CDS.1188, Acinetobacter_baumannii_ATCC_19606.fna_assembly.RAST.CDS.1064, Acinetobacter_baumannii_ATCC_19606.fna_assembly.RAST.CDS.3256, Acinetobacter_baumannii_ATCC_19606.fna_assembly.RAST.CDS.1775, Acinetobacter_baumannii_ATCC_19606.fna_assembly.RAST.CDS.2871, Acinetobacter_baumannii_ATCC_19606.fna_assembly.RAST.CDS.2094, Acinetobacter_baumannii_ATCC_19606.fna_assembly.RAST.CDS.1143, Acinetobacter_baumannii_ATCC_19606.fna_assembly.RAST.CDS.1060, Acinetobacter_baumannii_ATCC_19606.fna_assembly.RAST.CDS.1344, Acinetobacter_baumannii_ATCC_19606.fna_assembly.RAST.CDS.1265